One subsystem of ecModel_batch (SysBioChalmers/EnzymeConstrained_humanModels), a genome-scale metabolic model of Homo sapiens: 30 reactions and 9 genes.

1. (No1)
   H+ [cytosol] + lanosterol [cytosol] + NADPH [cytosol] + 0.0016244 prot_Q15392 [extracellular] -> 24,25-dihydrolanosterol [cytosol] + NADP+ [cytosol]
   Genes: DHCR24

2. (No1)
   24,25-dihydrolanosterol [cytosol] + H+ [cytosol] + NADPH [cytosol] + O2 [cytosol] + 0.044092 prot_Q16850 [extracellular] -> 4,4-dimethyl-14alpha-hydroxymethyl-5alpha-cholesta-8-en-3beta-ol [cytosol] + H2O [cytosol] + NADP+ [cytosol]
   Genes: CYP51A1

3. (No1)
   4,4-dimethyl-14alpha-hydroxymethyl-5alpha-cholesta-8-en-3beta-ol [cytosol] + H+ [cytosol] + NADPH [cytosol] + O2 [cytosol] + 0.044092 prot_Q16850 [extracellular] -> 4,4-dimethyl-14alpha-formyl-5alpha-cholesta-8-en-3beta-ol [cytosol] + 2 H2O [cytosol] + NADP+ [cytosol]
   Genes: CYP51A1

4. (No1)
   4,4-dimethyl-14alpha-formyl-5alpha-cholesta-8-en-3beta-ol [cytosol] + NADPH [cytosol] + O2 [cytosol] + 0.044092 prot_Q16850 [extracellular] -> 4,4-dimethyl-5alpha-cholesta-8,14-dien-3-beta-ol [cytosol] + formate [cytosol] + H2O [cytosol] + NADP+ [cytosol]
   Genes: CYP51A1

5. (arm)
   4,4-dimethyl-5alpha-cholesta-8,14-dien-3-beta-ol + H+ + NADPH -> pmet_HMR_1540  (cytosol)
   Genes: LBR or TM7SF2

6. (No1)
   0.00429 prot_Q14739 [extracellular] + pmet_HMR_1540 [cytosol] -> 4,4-dimethyl-5alpha-cholesta-8-en-3-beta-ol [cytosol] + NADP+ [cytosol]
   Genes: LBR

7. (arm)
   4,4-dimethyl-5alpha-cholesta-8-en-3-beta-ol + H+ + NADPH + O2 -> pmet_HMR_1543  (cytosol)
   Genes: MSMO1 or FAXDC2

8. (No1)
   1.177e-05 prot_Q15800 [extracellular] + pmet_HMR_1543 [cytosol] -> 4alpha-hydroxymethyl-4beta-methyl-5alpha-cholesta-8-en-3beta-ol [cytosol] + H2O [cytosol] + NADP+ [cytosol]
   Genes: MSMO1

9. (arm)
   4alpha-hydroxymethyl-4beta-methyl-5alpha-cholesta-8-en-3beta-ol + H+ + NADPH + O2 -> pmet_HMR_1544  (cytosol)
   Genes: MSMO1 or FAXDC2

10. (No1)
   1.177e-05 prot_Q15800 [extracellular] + pmet_HMR_1544 [cytosol] -> 4alpha-formyl-4beta-methyl-5alpha-cholesta-8-en-3beta-ol [cytosol] + 2 H2O [cytosol] + NADP+ [cytosol]
   Genes: MSMO1

11. (arm)
   4alpha-formyl-4beta-methyl-5alpha-cholesta-8-en-3beta-ol + H+ + NADPH + O2 -> pmet_HMR_1545  (cytosol)
   Genes: MSMO1 or FAXDC2

12. (No1)
   1.177e-05 prot_Q15800 [extracellular] + pmet_HMR_1545 [cytosol] -> 4alpha-carboxy-4beta-methyl-5alpha-cholesta-8-en-3beta-ol [cytosol] + H2O [cytosol] + NADP+ [cytosol]
   Genes: MSMO1

13. (No1)
   4alpha-carboxy-4beta-methyl-5alpha-cholesta-8-en-3beta-ol [cytosol] + NADP+ [cytosol] + 1.1067e-06 prot_Q15738 [extracellular] -> 4alpha-methyl-5alpha-cholesta-8-en-3-one [cytosol] + CO2 [cytosol] + H+ [cytosol] + NADPH [cytosol]
   Genes: NSDHL

14. (No1)
   4alpha-methyl-5alpha-cholesta-8-en-3-one [cytosol] + H+ [cytosol] + NADPH [cytosol] + 0.00038052 prot_P56937 [extracellular] -> 4alpha-methyl-cholesta-8-enol [cytosol] + NADP+ [cytosol]
   Genes: HSD17B7

15. (arm)
   4alpha-methyl-cholesta-8-enol + H+ + NADPH + O2 -> pmet_HMR_1548  (cytosol)
   Genes: MSMO1 or FAXDC2

16. (No1)
   1.177e-05 prot_Q15800 [extracellular] + pmet_HMR_1548 [cytosol] -> 4alpha-hydroxymethyl-5alpha-cholesta-8-en-3beta-ol [cytosol] + H2O [cytosol] + NADP+ [cytosol]
   Genes: MSMO1

17. (arm)
   4alpha-hydroxymethyl-5alpha-cholesta-8-en-3beta-ol + H+ + NADPH + O2 -> pmet_HMR_1549  (cytosol)
   Genes: MSMO1 or FAXDC2

18. (No1)
   1.177e-05 prot_Q15800 [extracellular] + pmet_HMR_1549 [cytosol] -> 4alpha-formyl-5alpha-cholesta-8-en-3beta-ol [cytosol] + 2 H2O [cytosol] + NADP+ [cytosol]
   Genes: MSMO1

19. (arm)
   4alpha-formyl-5alpha-cholesta-8-en-3beta-ol + H+ + NADPH + O2 -> pmet_HMR_1550  (cytosol)
   Genes: MSMO1 or FAXDC2

20. (No1)
   1.177e-05 prot_Q15800 [extracellular] + pmet_HMR_1550 [cytosol] -> 4alpha-carboxy-5alpha-cholesta-8-en-3beta-ol [cytosol] + H2O [cytosol] + NADP+ [cytosol]
   Genes: MSMO1

21. (No1)
   4alpha-carboxy-5alpha-cholesta-8-en-3beta-ol [cytosol] + NADP+ [cytosol] + 1.1067e-06 prot_Q15738 [extracellular] -> 5alpha-cholesta-8-en-3-one [cytosol] + CO2 [cytosol] + H+ [cytosol] + NADPH [cytosol]
   Genes: NSDHL

22. (No1)
   5alpha-cholesta-8-en-3-one [cytosol] + H+ [cytosol] + NADPH [cytosol] + 0.00038052 prot_P56937 [extracellular] -> cholestenol [cytosol] + NADP+ [cytosol]
   Genes: HSD17B7

23. (No1)
   cholestenol [cytosol] + 0.00065669 prot_Q15125 [extracellular] -> lathosterol [cytosol]
   Genes: EBP

24. (No2)
   1.177e-05 prot_Q96IV6 [extracellular] + pmet_HMR_1550 [cytosol] -> 4alpha-carboxy-5alpha-cholesta-8-en-3beta-ol [cytosol] + H2O [cytosol] + NADP+ [cytosol]
   Genes: FAXDC2

25. (No2)
   1.177e-05 prot_Q96IV6 [extracellular] + pmet_HMR_1549 [cytosol] -> 4alpha-formyl-5alpha-cholesta-8-en-3beta-ol [cytosol] + 2 H2O [cytosol] + NADP+ [cytosol]
   Genes: FAXDC2

26. (No2)
   1.177e-05 prot_Q96IV6 [extracellular] + pmet_HMR_1548 [cytosol] -> 4alpha-hydroxymethyl-5alpha-cholesta-8-en-3beta-ol [cytosol] + H2O [cytosol] + NADP+ [cytosol]
   Genes: FAXDC2

27. (No2)
   1.177e-05 prot_Q96IV6 [extracellular] + pmet_HMR_1545 [cytosol] -> 4alpha-carboxy-4beta-methyl-5alpha-cholesta-8-en-3beta-ol [cytosol] + H2O [cytosol] + NADP+ [cytosol]
   Genes: FAXDC2

28. (No2)
   1.177e-05 prot_Q96IV6 [extracellular] + pmet_HMR_1544 [cytosol] -> 4alpha-formyl-4beta-methyl-5alpha-cholesta-8-en-3beta-ol [cytosol] + 2 H2O [cytosol] + NADP+ [cytosol]
   Genes: FAXDC2

29. (No2)
   1.177e-05 prot_Q96IV6 [extracellular] + pmet_HMR_1543 [cytosol] -> 4alpha-hydroxymethyl-4beta-methyl-5alpha-cholesta-8-en-3beta-ol [cytosol] + H2O [cytosol] + NADP+ [cytosol]
   Genes: FAXDC2

30. (No2)
   0.00429 prot_O76062 [extracellular] + pmet_HMR_1540 [cytosol] -> 4,4-dimethyl-5alpha-cholesta-8-en-3-beta-ol [cytosol] + NADP+ [cytosol]
   Genes: TM7SF2

Subsystem: Cholesterol biosynthesis 3 (Kandustch-Russell pathway)